Pathway: Biosynthesis of amino acids - Bibersteinia trehalosi USDA-ARS-USMARC-192
KEGG pathway bto01230
Organism: Bibersteinia trehalosi USDA-ARS-USMARC-192 (Prokaryotes > Bacteria > other Gammaproteobacteria > Bibersteinia)
The steps and any description are KEGG's general ones. This genome's genes are matched to them by orthology.
Class: Pathway map

[Valine/isoleucine biosynthesis, pyruvate => valine / 2-oxobutanoate => isoleucine (module M00019, complete in this genome)]
(1) Pyruvate => (S)-2-Acetolactate. (S)-2-Acetolactate + CO2 <=> 2 Pyruvate (R00226, EC 2.2.1.6). Catalysed by acetolactate synthase I/II/III large subunit: WQG_12020; acetolactate synthase I/III small subunit: WQG_12030.
(2) (S)-2-Acetolactate <=> 3-Hydroxy-3-methyl-2-oxobutanoic acid (R05071, EC 1.1.1.86). Catalysed by ketol-acid reductoisomerase: WQG_21690.
(3) 3-Hydroxy-3-methyl-2-oxobutanoic acid => (R)-2,3-Dihydroxy-3-methylbutanoate. (R)-2,3-Dihydroxy-3-methylbutanoate + NADP+ <=> 3-Hydroxy-3-methyl-2-oxobutanoic acid + NADPH + H+ (R04440, EC 1.1.1.86). Catalysed by ketol-acid reductoisomerase: WQG_21690.
  Alternative to steps 2-3: (S)-2-Acetolactate => (R)-2,3-Dihydroxy-3-methylbutanoate. (R)-2,3-Dihydroxy-3-methylbutanoate + NADP+ <=> (S)-2-Acetolactate + NADPH + H+ (R04439, EC 1.1.1.86). Catalysed by ketol-acid reductoisomerase: WQG_21690.
(4) (R)-2,3-Dihydroxy-3-methylbutanoate => 3-Methyl-2-oxobutanoic acid. (R)-2,3-Dihydroxy-3-methylbutanoate <=> 3-Methyl-2-oxobutanoic acid + H2O (R04441, EC 4.2.1.9). Catalysed by dihydroxy-acid dehydratase: WQG_5330.
(5) 3-Methyl-2-oxobutanoic acid <=> L-Valine. L-Valine + 2-Oxoglutarate <=> 3-Methyl-2-oxobutanoic acid + L-Glutamate (R01214, EC 2.6.1.42). Catalysed by branched-chain amino acid aminotransferase: WQG_15410.
(6) New starting compound: 2-Oxobutanoate => (S)-2-Aceto-2-hydroxybutanoate. Pyruvate + 2-Oxobutanoate <=> (S)-2-Aceto-2-hydroxybutanoate + CO2 (R08648, EC 2.2.1.6). Catalysed by acetolactate synthase I/II/III large subunit: WQG_12020; acetolactate synthase I/III small subunit: WQG_12030.
(7) (S)-2-Aceto-2-hydroxybutanoate <=> (R)-3-Hydroxy-3-methyl-2-oxopentanoate (R05069, EC 1.1.1.86). Catalysed by ketol-acid reductoisomerase: WQG_21690.
(8) (R)-3-Hydroxy-3-methyl-2-oxopentanoate => (R)-2,3-Dihydroxy-3-methylpentanoate. (R)-2,3-Dihydroxy-3-methylpentanoate + NADP+ <=> (R)-3-Hydroxy-3-methyl-2-oxopentanoate + NADPH + H+ (R05068, EC 1.1.1.86). Catalysed by ketol-acid reductoisomerase: WQG_21690.
(9) (R)-2,3-Dihydroxy-3-methylpentanoate => (S)-3-Methyl-2-oxopentanoic acid. (R)-2,3-Dihydroxy-3-methylpentanoate <=> (S)-3-Methyl-2-oxopentanoic acid + H2O (R05070, EC 4.2.1.9). Catalysed by dihydroxy-acid dehydratase: WQG_5330.
(10) (S)-3-Methyl-2-oxopentanoic acid <=> L-Isoleucine. L-Isoleucine + 2-Oxoglutarate <=> (S)-3-Methyl-2-oxopentanoic acid + L-Glutamate (R02199, EC 2.6.1.42). Catalysed by branched-chain amino acid aminotransferase: WQG_15410.

[Lysine biosynthesis, succinyl-DAP pathway, aspartate => lysine (module M00016, complete in this genome)]
(1) L-Aspartate => 4-Phospho-L-aspartate. ATP + L-Aspartate <=> ADP + 4-Phospho-L-aspartate (R00480, EC 2.7.2.4). Catalysed by aspartate kinase: WQG_10990; bifunctional aspartokinase / homoserine dehydrogenase 1: WQG_15190.
(2) 4-Phospho-L-aspartate => L-Aspartate 4-semialdehyde. L-Aspartate 4-semialdehyde + Orthophosphate + NADP+ <=> 4-Phospho-L-aspartate + NADPH + H+ (R02291, EC 1.2.1.11). Catalysed by aspartate-semialdehyde dehydrogenase: WQG_19470.
(3) L-Aspartate 4-semialdehyde => (2S,4S)-4-Hydroxy-2,3,4,5-tetrahydrodipicolinate. L-Aspartate 4-semialdehyde + Pyruvate <=> (2S,4S)-4-Hydroxy-2,3,4,5-tetrahydrodipicolinate + H2O (R10147, EC 4.3.3.7). Catalysed by 4-hydroxy-tetrahydrodipicolinate synthase: WQG_10170.
(4) (2S,4S)-4-Hydroxy-2,3,4,5-tetrahydrodipicolinate => 2,3,4,5-Tetrahydrodipicolinate. 2,3,4,5-Tetrahydrodipicolinate + NAD+ + H2O <=> (2S,4S)-4-Hydroxy-2,3,4,5-tetrahydrodipicolinate + NADH + H+ (R04198, EC 1.17.1.8). Catalysed by 4-hydroxy-tetrahydrodipicolinate reductase: WQG_12600. Alternatively: 2,3,4,5-Tetrahydrodipicolinate + NADP+ + H2O <=> (2S,4S)-4-Hydroxy-2,3,4,5-tetrahydrodipicolinate + NADPH + H+ (R04199, EC 1.17.1.8). Catalysed by 4-hydroxy-tetrahydrodipicolinate reductase: WQG_12600.
(5) 2,3,4,5-Tetrahydrodipicolinate => N-Succinyl-2-L-amino-6-oxoheptanedioate. Succinyl-CoA + 2,3,4,5-Tetrahydrodipicolinate + H2O <=> CoA + N-Succinyl-2-L-amino-6-oxoheptanedioate (R04365, EC 2.3.1.117). Catalysed by 2,3,4,5-tetrahydropyridine-2,6-dicarboxylate N-succinyltransferase: WQG_4450.
(6) N-Succinyl-2-L-amino-6-oxoheptanedioate => N-Succinyl-LL-2,6-diaminoheptanedioate. N-Succinyl-LL-2,6-diaminoheptanedioate + 2-Oxoglutarate <=> N-Succinyl-2-L-amino-6-oxoheptanedioate + L-Glutamate (R04475, EC 2.6.1.17). Catalysed by acetylornithine/N-succinyldiaminopimelate aminotransferase: WQG_6930.
(7) N-Succinyl-LL-2,6-diaminoheptanedioate => LL-2,6-Diaminoheptanedioate. N-Succinyl-LL-2,6-diaminoheptanedioate + H2O <=> Succinate + LL-2,6-Diaminoheptanedioate (R02734, EC 3.5.1.18). Catalysed by succinyl-diaminopimelate desuccinylase: WQG_20450.
(8) LL-2,6-Diaminoheptanedioate <=> meso-2,6-Diaminoheptanedioate (R02735, EC 5.1.1.7). Catalysed by diaminopimelate epimerase: WQG_1620.
(9) meso-2,6-Diaminoheptanedioate => L-Lysine. meso-2,6-Diaminoheptanedioate <=> L-Lysine + CO2 (R00451, EC 4.1.1.20). Catalysed by diaminopimelate decarboxylase: WQG_22140.

[Methionine biosynthesis, aspartate => homoserine => methionine (module M00017, complete in this genome)]
(1) L-Aspartate => 4-Phospho-L-aspartate. Reaction R00480 (WQG_10990, WQG_15190), as in step 1 of module M00016.
(2) 4-Phospho-L-aspartate => L-Aspartate 4-semialdehyde. Reaction R02291 (WQG_19470), as in step 2 of module M00016.
(3) L-Aspartate 4-semialdehyde => L-Homoserine. L-Homoserine + NAD+ <=> L-Aspartate 4-semialdehyde + NADH + H+ (R01773, EC 1.1.1.3). Catalysed by bifunctional aspartokinase / homoserine dehydrogenase 1: WQG_15190. Alternatively: L-Homoserine + NADP+ <=> L-Aspartate 4-semialdehyde + NADPH + H+ (R01775, EC 1.1.1.3). Catalysed by bifunctional aspartokinase / homoserine dehydrogenase 1: WQG_15190.
(4) L-Homoserine => O-Succinyl-L-homoserine. Succinyl-CoA + L-Homoserine <=> CoA + O-Succinyl-L-homoserine (R01777, EC 2.3.1.46). Catalysed by homoserine O-acetyltransferase/O-succinyltransferase: WQG_9220.
(5) O-Succinyl-L-homoserine => L-Cystathionine. O-Succinyl-L-homoserine + L-Cysteine <=> L-Cystathionine + Succinate (R03260, EC 2.5.1.48). Catalysed by cystathionine gamma-synthase: WQG_12590.
(6) From the product of step 3: L-Homoserine => O-Phospho-L-homoserine. ATP + L-Homoserine <=> ADP + O-Phospho-L-homoserine (R01771, EC 2.7.1.39). Catalysed by homoserine kinase: WQG_15200.
(7) O-Phospho-L-homoserine => L-Cystathionine. Reaction R13363. No gene is listed for this step.
(8) L-Cystathionine => L-Homocysteine. L-Cystathionine + H2O <=> L-Homocysteine + Ammonia + Pyruvate (R01286, EC 4.4.1.13). Catalysed by cysteine-S-conjugate beta-lyase: WQG_13860.
(9) L-Homocysteine => L-Methionine. 5-Methyltetrahydrofolate + L-Homocysteine <=> Tetrahydrofolate + L-Methionine (R00946, EC 2.1.1.13). Catalysed by 5-methyltetrahydrofolate--homocysteine methyltransferase: WQG_16390. Alternatively: 5-Methyltetrahydropteroyltri-L-glutamate + L-Homocysteine <=> Tetrahydropteroyltri-L-glutamate + L-Methionine (R04405, EC 2.1.1.14). Catalysed by 5-methyltetrahydropteroyltriglutamate--homocysteine methyltransferase: WQG_11630, WQG_5620.

[Histidine biosynthesis, PRPP => histidine (module M00026, complete in this genome)]
(1) 5-Phospho-alpha-D-ribose 1-diphosphate => 1-(5-Phospho-D-ribosyl)-ATP. 1-(5-Phospho-D-ribosyl)-ATP + Diphosphate <=> ATP + 5-Phospho-alpha-D-ribose 1-diphosphate (R01071, EC 2.4.2.17). Catalysed by ATP phosphoribosyltransferase: WQG_4930.
(2) 1-(5-Phospho-D-ribosyl)-ATP => Phosphoribosyl-AMP. 1-(5-Phospho-D-ribosyl)-ATP + H2O <=> Phosphoribosyl-AMP + Diphosphate (R04035, EC 3.6.1.31). Catalysed by phosphoribosyl-AMP cyclohydrolase / phosphoribosyl-ATP pyrophosphohydrolase: WQG_5060.
(3) Phosphoribosyl-AMP => 5-(5-Phospho-D-ribosylaminoformimino)-1-(5-phosphoribosyl)-imidazole-4-carboxamide. Phosphoribosyl-AMP + H2O <=> 5-(5-Phospho-D-ribosylaminoformimino)-1-(5-phosphoribosyl)-imidazole-4-carboxamide (R04037, EC 3.5.4.19). Catalysed by phosphoribosyl-AMP cyclohydrolase / phosphoribosyl-ATP pyrophosphohydrolase: WQG_5060.
(4) 5-(5-Phospho-D-ribosylaminoformimino)-1-(5-phosphoribosyl)-imidazole-4-carboxamide <=> N-(5'-Phospho-D-1'-ribulosylformimino)-5-amino-1-(5''-phospho-D-ribosyl)-4-imidazolecarboxamide (R04640, EC 5.3.1.16). Catalysed by phosphoribosylformimino-5-aminoimidazole carboxamide ribotide isomerase: WQG_5040.
(5) N-(5'-Phospho-D-1'-ribulosylformimino)-5-amino-1-(5''-phospho-D-ribosyl)-4-imidazolecarboxamide => D-erythro-1-(Imidazol-4-yl)glycerol 3-phosphate. N-(5'-Phospho-D-1'-ribulosylformimino)-5-amino-1-(5''-phospho-D-ribosyl)-4-imidazolecarboxamide + L-Glutamine <=> D-erythro-1-(Imidazol-4-yl)glycerol 3-phosphate + 1-(5'-Phosphoribosyl)-5-amino-4-imidazolecarboxamide + L-Glutamate (R04558, EC 4.3.2.10). Catalysed by imidazole glycerol-phosphate synthase subunit HisF: WQG_5050; imidazole glycerol-phosphate synthase subunit HisH: WQG_5010.
(6) D-erythro-1-(Imidazol-4-yl)glycerol 3-phosphate => 3-(Imidazol-4-yl)-2-oxopropyl phosphate. D-erythro-1-(Imidazol-4-yl)glycerol 3-phosphate <=> 3-(Imidazol-4-yl)-2-oxopropyl phosphate + H2O (R03457, EC 4.2.1.19). Catalysed by imidazoleglycerol-phosphate dehydratase / histidinol-phosphatase: WQG_4990.
(7) 3-(Imidazol-4-yl)-2-oxopropyl phosphate => L-Histidinol phosphate. L-Histidinol phosphate + 2-Oxoglutarate <=> 3-(Imidazol-4-yl)-2-oxopropyl phosphate + L-Glutamate (R03243, EC 2.6.1.9). Catalysed by histidinol-phosphate aminotransferase: WQG_11150, WQG_4970.
(8) L-Histidinol phosphate => L-Histidinol. L-Histidinol phosphate + H2O <=> L-Histidinol + Orthophosphate (R03013, EC 3.1.3.15). Catalysed by imidazoleglycerol-phosphate dehydratase / histidinol-phosphatase: WQG_4990.
(9) L-Histidinol => L-Histidinal. L-Histidinol + NAD+ <=> L-Histidinal + NADH + H+ (R03012, EC 1.1.1.23). Catalysed by histidinol dehydrogenase: WQG_4940.
(10) L-Histidinal => L-Histidine. L-Histidinal + H2O + NAD+ <=> L-Histidine + NADH + H+ (R01163, EC 1.1.1.23). Catalysed by histidinol dehydrogenase: WQG_4940.

[Shikimate pathway, phosphoenolpyruvate + erythrose-4P => chorismate (module M00022, complete in this genome)]
(1) Phosphoenolpyruvate + D-Erythrose 4-phosphate => 2-Dehydro-3-deoxy-D-arabino-heptonate 7-phosphate. Phosphoenolpyruvate + D-Erythrose 4-phosphate + H2O <=> 2-Dehydro-3-deoxy-D-arabino-heptonate 7-phosphate + Orthophosphate (R01826, EC 2.5.1.54). Catalysed by 3-deoxy-7-phosphoheptulonate synthase: WQG_10970, WQG_14390.
(2) 2-Dehydro-3-deoxy-D-arabino-heptonate 7-phosphate => 3-Dehydroquinate. 2-Dehydro-3-deoxy-D-arabino-heptonate 7-phosphate <=> 3-Dehydroquinate + Orthophosphate (R03083, EC 4.2.3.4). Catalysed by 3-dehydroquinate synthase: WQG_18040.
(3) 3-Dehydroquinate => 3-Dehydroshikimate. 3-Dehydroquinate <=> 3-Dehydroshikimate + H2O (R03084, EC 4.2.1.10). Catalysed by 3-dehydroquinate dehydratase II: WQG_4510.
(4) 3-Dehydroshikimate => Shikimate. Shikimate + NADP+ <=> 3-Dehydroshikimate + NADPH + H+ (R02413, EC 1.1.1.25). Catalysed by shikimate dehydrogenase: WQG_17830.
(5) Shikimate => Shikimate 3-phosphate. ATP + Shikimate <=> ADP + Shikimate 3-phosphate (R02412, EC 2.7.1.71). Catalysed by shikimate kinase: WQG_18050.
(6) Shikimate 3-phosphate => 5-O-(1-Carboxyvinyl)-3-phosphoshikimate. Phosphoenolpyruvate + Shikimate 3-phosphate <=> Orthophosphate + 5-O-(1-Carboxyvinyl)-3-phosphoshikimate (R03460, EC 2.5.1.19). Catalysed by 3-phosphoshikimate 1-carboxyvinyltransferase: WQG_11160.
(7) 5-O-(1-Carboxyvinyl)-3-phosphoshikimate => Chorismate. 5-O-(1-Carboxyvinyl)-3-phosphoshikimate <=> Chorismate + Orthophosphate (R01714, EC 4.2.3.5). Catalysed by chorismate synthase: WQG_11460.

[Tryptophan biosynthesis, chorismate => tryptophan (module M00023, complete in this genome)]
(1) Chorismate => Anthranilate. Chorismate + Ammonia <=> Anthranilate + Pyruvate + H2O (R00985, EC 4.1.3.27). Catalysed by anthranilate synthase component I: WQG_15020; anthranilate synthase component II: WQG_15010. Alternatively: Chorismate + L-Glutamine <=> Anthranilate + Pyruvate + L-Glutamate (R00986, EC 4.1.3.27). Catalysed by anthranilate synthase component I: WQG_15020; anthranilate synthase component II: WQG_15010.
(2) Anthranilate => N-(5-Phospho-D-ribosyl)anthranilate. N-(5-Phospho-D-ribosyl)anthranilate + Diphosphate <=> Anthranilate + 5-Phospho-alpha-D-ribose 1-diphosphate (R01073, EC 2.4.2.18). Catalysed by anthranilate phosphoribosyltransferase: WQG_14990.
(3) N-(5-Phospho-D-ribosyl)anthranilate <=> 1-(2-Carboxyphenylamino)-1-deoxy-D-ribulose 5-phosphate (R03509, EC 5.3.1.24). Catalysed by indole-3-glycerol phosphate synthase / phosphoribosylanthranilate isomerase: WQG_8740.
(4) 1-(2-Carboxyphenylamino)-1-deoxy-D-ribulose 5-phosphate => Indoleglycerol phosphate. 1-(2-Carboxyphenylamino)-1-deoxy-D-ribulose 5-phosphate <=> Indoleglycerol phosphate + CO2 + H2O (R03508, EC 4.1.1.48). Catalysed by indole-3-glycerol phosphate synthase / phosphoribosylanthranilate isomerase: WQG_8740.
(5) Indoleglycerol phosphate => L-Tryptophan. L-Serine + Indoleglycerol phosphate <=> L-Tryptophan + D-Glyceraldehyde 3-phosphate + H2O (R02722, EC 4.2.1.20). Catalysed by tryptophan synthase alpha chain: WQG_9060; tryptophan synthase beta chain: WQG_9050.

[Glycolysis, core module involving three-carbon compounds (module M00002, complete in this genome)]
(1) Glycerone phosphate <=> D-Glyceraldehyde 3-phosphate. D-Glyceraldehyde 3-phosphate <=> Glycerone phosphate (R01015, EC 5.3.1.1). Catalysed by triosephosphate isomerase (TIM): WQG_20530.
(2) D-Glyceraldehyde 3-phosphate <=> 3-Phospho-D-glyceroyl phosphate. D-Glyceraldehyde 3-phosphate + Orthophosphate + NAD+ <=> 3-Phospho-D-glyceroyl phosphate + NADH + H+ (R01061, EC 1.2.1.12). Catalysed by glyceraldehyde 3-phosphate dehydrogenase (phosphorylating): WQG_13400.
(3) 3-Phospho-D-glyceroyl phosphate <=> 3-Phospho-D-glycerate. ATP + 3-Phospho-D-glycerate <=> ADP + 3-Phospho-D-glyceroyl phosphate (R01512, EC 2.7.2.3). Catalysed by phosphoglycerate kinase: WQG_7620.
(4) 3-Phospho-D-glycerate <=> 2-Phospho-D-glycerate. 2-Phospho-D-glycerate <=> 3-Phospho-D-glycerate (R01518, EC 5.4.2.11). Catalysed by 2,3-bisphosphoglycerate-dependent phosphoglycerate mutase: WQG_9130.
(5) 2-Phospho-D-glycerate <=> Phosphoenolpyruvate. 2-Phospho-D-glycerate <=> Phosphoenolpyruvate + H2O (R00658, EC 4.2.1.11). Catalysed by enolase 1/2/3: WQG_14860.
(6) Phosphoenolpyruvate => Pyruvate. ATP + Pyruvate <=> ADP + Phosphoenolpyruvate (R00200, EC 2.7.1.40). Catalysed by pyruvate kinase: WQG_15220.

[Ornithine biosynthesis, glutamate => ornithine (module M00028, complete in this genome)]
(1) L-Glutamate => N-Acetyl-L-glutamate. Acetyl-CoA + L-Glutamate <=> CoA + N-Acetyl-L-glutamate (R00259, EC 2.3.1.1). Catalysed by glutamate N-acetyltransferase / amino-acid N-acetyltransferase: WQG_6950.
(2) N-Acetyl-L-glutamate => N-Acetyl-L-glutamate 5-phosphate. ATP + N-Acetyl-L-glutamate <=> ADP + N-Acetyl-L-glutamate 5-phosphate (R02649, EC 2.7.2.8). Catalysed by acetylglutamate kinase: WQG_6940.
(3) N-Acetyl-L-glutamate 5-phosphate => N-Acetyl-L-glutamate 5-semialdehyde. N-Acetyl-L-glutamate 5-semialdehyde + Orthophosphate + NADP+ <=> N-Acetyl-L-glutamate 5-phosphate + NADPH + H+ (R03443, EC 1.2.1.38). Catalysed by N-acetyl-gamma-glutamyl-phosphate reductase: WQG_6960.
(4) N-Acetyl-L-glutamate 5-semialdehyde => N-Acetylornithine. N-Acetylornithine + 2-Oxoglutarate <=> N-Acetyl-L-glutamate 5-semialdehyde + L-Glutamate (R02283, EC 2.6.1.11). Catalysed by acetylornithine/N-succinyldiaminopimelate aminotransferase: WQG_6930.
(5) N-Acetylornithine => L-Ornithine. N-Acetylornithine + L-Glutamate <=> L-Ornithine + N-Acetyl-L-glutamate (R02282, EC 2.3.1.35). Catalysed by glutamate N-acetyltransferase / amino-acid N-acetyltransferase: WQG_6950.

[Pentose phosphate pathway, non-oxidative phase, fructose-6P => ribose-5P (module M00007, complete in this genome)]
(1) D-Fructose 6-phosphate + D-Glyceraldehyde 3-phosphate <=> D-Erythrose 4-phosphate + D-Xylulose 5-phosphate (R01067, EC 2.2.1.1). Catalysed by transketolase: WQG_15130.
(2) D-Erythrose 4-phosphate + D-Fructose 6-phosphate <=> Sedoheptulose 7-phosphate + D-Glyceraldehyde 3-phosphate. Sedoheptulose 7-phosphate + D-Glyceraldehyde 3-phosphate <=> D-Erythrose 4-phosphate + D-Fructose 6-phosphate (R08575, EC 2.2.1.2). Catalysed by transaldolase: WQG_3760.
(3) Sedoheptulose 7-phosphate + D-Glyceraldehyde 3-phosphate <=> D-Ribose 5-phosphate + D-Xylulose 5-phosphate (R01641, EC 2.2.1.1). Catalysed by transketolase: WQG_15130.
(4) D-Xylulose 5-phosphate <=> D-Ribulose 5-phosphate. D-Ribulose 5-phosphate <=> D-Xylulose 5-phosphate (R01529, EC 5.1.3.1). Catalysed by ribulose-phosphate 3-epimerase: WQG_17020.
(5) D-Ribulose 5-phosphate <=> D-Ribose 5-phosphate. D-Ribose 5-phosphate <=> D-Ribulose 5-phosphate (R01056, EC 5.3.1.6). Catalysed by ribose 5-phosphate isomerase A: WQG_3840.

[Serine biosynthesis, glycerate-3P => serine (module M00020, complete in this genome)]
(1) 3-Phospho-D-glycerate <=> 3-Phosphonooxypyruvate. 3-Phospho-D-glycerate + NAD+ <=> 3-Phosphonooxypyruvate + NADH + H+ (R01513, EC 1.1.1.95). Catalysed by D-3-phosphoglycerate dehydrogenase / 2-oxoglutarate reductase: WQG_3830.
(2) 3-Phosphonooxypyruvate <=> O-Phospho-L-serine. O-Phospho-L-serine + 2-Oxoglutarate <=> 3-Phosphonooxypyruvate + L-Glutamate (R04173, EC 2.6.1.52). Catalysed by phosphoserine aminotransferase: WQG_11040.
(3) O-Phospho-L-serine => L-Serine. O-Phospho-L-serine + H2O <=> L-Serine + Orthophosphate (R00582, EC 3.1.3.3). Catalysed by phosphoserine phosphatase: WQG_18600.

[Citrate cycle, first carbon oxidation, oxaloacetate => 2-oxoglutarate (module M00010, complete in this genome)]
(1) Oxaloacetate + Acetyl-CoA => Citrate. Citrate + CoA <=> Acetyl-CoA + H2O + Oxaloacetate (R00351, EC 2.3.3.1). Catalysed by citrate synthase: WQG_12830.
(2) Citrate => Isocitrate. Citrate <=> cis-Aconitate + H2O (R01325, EC 4.2.1.3). Catalysed by aconitate hydratase 2 / 2-methylisocitrate dehydratase: WQG_12840. Then: Isocitrate <=> cis-Aconitate + H2O (R01900, EC 4.2.1.3). Catalysed by aconitate hydratase 2 / 2-methylisocitrate dehydratase: WQG_12840. Alternatively: Citrate <=> Isocitrate (R01324, EC 4.2.1.3). Catalysed by aconitate hydratase 2 / 2-methylisocitrate dehydratase: WQG_12840.
(3) Isocitrate => 2-Oxoglutarate. Isocitrate + NADP+ <=> Oxalosuccinate + NADPH + H+ (R01899, EC 1.1.1.42). Catalysed by isocitrate dehydrogenase: WQG_12850. Then: Oxalosuccinate <=> 2-Oxoglutarate + CO2 (R00268, EC 1.1.1.42). Catalysed by isocitrate dehydrogenase: WQG_12850. Alternatively: Isocitrate + NADP+ <=> 2-Oxoglutarate + CO2 + NADPH + H+ (R00267, EC 1.1.1.42). Catalysed by isocitrate dehydrogenase: WQG_12850.

[Proline biosynthesis, glutamate => proline (module M00015, complete in this genome)]
(1) L-Glutamate => L-Glutamyl 5-phosphate. ATP + L-Glutamate <=> ADP + L-Glutamyl 5-phosphate (R00239, EC 2.7.2.11). Catalysed by glutamate 5-kinase: WQG_11590.
(2) L-Glutamyl 5-phosphate => L-Glutamate 5-semialdehyde. L-Glutamate 5-semialdehyde + Orthophosphate + NADP+ <=> L-Glutamyl 5-phosphate + NADPH + H+ (R03313, EC 1.2.1.41). Catalysed by glutamate-5-semialdehyde dehydrogenase: WQG_2830.
(3) L-Glutamate 5-semialdehyde => (S)-1-Pyrroline-5-carboxylate. L-Glutamate 5-semialdehyde <=> (S)-1-Pyrroline-5-carboxylate + H2O (R03314). Non-enzymatic.
(4) (S)-1-Pyrroline-5-carboxylate => L-Proline. L-Proline + NADP+ <=> (S)-1-Pyrroline-5-carboxylate + NADPH + H+ (R01251, EC 1.5.1.2). Catalysed by pyrroline-5-carboxylate reductase: WQG_12130.

[Arginine biosynthesis, ornithine => arginine (module M00844, complete in this genome)]
(1) Carbamoyl phosphate + L-Ornithine => L-Citrulline. Carbamoyl phosphate + L-Ornithine <=> Orthophosphate + L-Citrulline (R01398, EC 2.1.3.3). Catalysed by ornithine carbamoyltransferase: WQG_12420.
(2) L-Citrulline + L-Aspartate => N-(L-Arginino)succinate. ATP + L-Citrulline + L-Aspartate <=> AMP + Diphosphate + N-(L-Arginino)succinate (R01954, EC 6.3.4.5). Catalysed by argininosuccinate synthase: WQG_14690.
(3) N-(L-Arginino)succinate => L-Arginine + Fumarate. N-(L-Arginino)succinate <=> Fumarate + L-Arginine (R01086, EC 4.3.2.1). Catalysed by argininosuccinate lyase: WQG_5860.

[Cysteine biosynthesis, serine => cysteine (module M00021, complete in this genome)]
(1) L-Serine => O-Acetyl-L-serine. L-Serine + Acetyl-CoA <=> O-Acetyl-L-serine + CoA (R00586, EC 2.3.1.30). Catalysed by serine O-acetyltransferase: WQG_5130.
(2) O-Acetyl-L-serine + Hydrogen sulfide => L-Cysteine. O-Acetyl-L-serine + Hydrogen sulfide <=> L-Cysteine + Acetate (R00897, EC 2.5.1.47). Catalysed by cysteine synthase: WQG_4160.

[Phenylalanine biosynthesis, chorismate => phenylpyruvate => phenylalanine (module M00024, partly present)]
(1) Chorismate <=> Prephenate (R01715, EC 5.4.99.5). Catalysed by chorismate mutase / prephenate dehydratase: WQG_6110; chorismate mutase / prephenate dehydrogenase: WQG_14380.
(2) Prephenate => Phenylpyruvate. Prephenate <=> Phenylpyruvate + H2O + CO2 (R01373, EC 4.2.1.51). Catalysed by chorismate mutase / prephenate dehydratase: WQG_6110.
(3) Phenylpyruvate => L-Phenylalanine. L-Phenylalanine + 2-Oxoglutarate <=> Phenylpyruvate + L-Glutamate (R00694, EC 2.6.1.1, 2.6.1.9). Catalysed by aspartate aminotransferase: WQG_12470; histidinol-phosphate aminotransferase: WQG_11150, WQG_4970.

[Tyrosine biosynthesis, chorismate => HPP => tyrosine (module M00025, partly present)]
(1) Chorismate => Prephenate. Reaction R01715 (WQG_6110, WQG_14380), as in step 1 of module M00024.
(2) Prephenate => 3-(4-Hydroxyphenyl)pyruvate. Prephenate + NAD+ <=> 3-(4-Hydroxyphenyl)pyruvate + CO2 + NADH + H+ (R01728, EC 1.3.1.12). Catalysed by chorismate mutase / prephenate dehydrogenase: WQG_14380.
(3) 3-(4-Hydroxyphenyl)pyruvate => L-Tyrosine. L-Tyrosine + 2-Oxoglutarate <=> 3-(4-Hydroxyphenyl)pyruvate + L-Glutamate (R00734, EC 2.6.1.1, 2.6.1.9). Catalysed by aspartate aminotransferase: WQG_12470; histidinol-phosphate aminotransferase: WQG_11150, WQG_4970.

[Isoleucine biosynthesis, pyruvate => 2-oxobutanoate (module M00535, partly present)]
(1) Pyruvate => (R)-2-Methylmalate. Reaction R07399. No gene is listed for this step.
(2) (R)-2-Methylmalate => 2-Methylmaleate. (R)-2-Methylmalate <=> 2-Methylmaleate + H2O (R03896, EC 4.2.1.35). Catalysed by 3-isopropylmalate/(R)-2-methylmalate dehydratase large subunit: WQG_8980; 3-isopropylmalate/(R)-2-methylmalate dehydratase small subunit: WQG_8970.
(3) 2-Methylmaleate => D-erythro-3-Methylmalate. 2-Methylmaleate + H2O <=> D-erythro-3-Methylmalate (R03898, EC 4.2.1.35). Catalysed by 3-isopropylmalate/(R)-2-methylmalate dehydratase large subunit: WQG_8980; 3-isopropylmalate/(R)-2-methylmalate dehydratase small subunit: WQG_8970.
(4) D-erythro-3-Methylmalate => 2-Oxobutanoate. 2-Oxobutanoate + CO2 + NADH + H+ <=> D-erythro-3-Methylmalate + NAD+ (R00994, EC 1.1.1.85). Catalysed by 3-isopropylmalate dehydrogenase: WQG_10250.

[Cysteine biosynthesis, methionine => cysteine (module M00609, partly present)]
(1) L-Methionine => S-Adenosyl-L-methionine. Orthophosphate + Diphosphate + S-Adenosyl-L-methionine <=> ATP + L-Methionine + H2O (R00177, EC 2.5.1.6). Catalysed by S-adenosylmethionine synthetase: WQG_13980.
(2) S-Adenosyl-L-methionine => S-Adenosyl-L-homocysteine. Reaction R10404. No gene is listed for this step.
(3) S-Adenosyl-L-homocysteine => S-Ribosyl-L-homocysteine. S-Adenosyl-L-homocysteine + H2O <=> S-Ribosyl-L-homocysteine + Adenine (R00194, EC 3.2.2.9). Catalysed by adenosylhomocysteine nucleosidase: WQG_22200.
(4) S-Ribosyl-L-homocysteine => L-Homocysteine. S-Ribosyl-L-homocysteine <=> (S)-4,5-Dihydroxypentane-2,3-dione + L-Homocysteine (R01291, EC 4.4.1.21). Catalysed by S-ribosylhomocysteine lyase: WQG_18800.
(5) L-Homocysteine => L-Cystathionine. Reaction R10305. No gene is listed for this step.
(6) L-Cystathionine => L-Cysteine. Reaction R01001. No gene is listed for this step.

[Formaldehyde assimilation, ribulose monophosphate pathway (module M00345, partly present)]
(1) D-Ribulose 5-phosphate + Formaldehyde <=> D-arabino-Hex-3-ulose 6-phosphate. Reaction R05338. No gene is listed for this step.
(2) D-arabino-Hex-3-ulose 6-phosphate <=> D-Fructose 6-phosphate. Reaction R05339. No gene is listed for this step.
(3) D-Fructose 6-phosphate <=> D-Fructose 1,6-bisphosphate. ATP + D-Fructose 6-phosphate <=> ADP + D-Fructose 1,6-bisphosphate (R00756, EC 2.7.1.11). Catalysed by 6-phosphofructokinase 1: WQG_8070.
(4) D-Fructose 1,6-bisphosphate <=> D-Glyceraldehyde 3-phosphate. D-Fructose 1,6-bisphosphate <=> Glycerone phosphate + D-Glyceraldehyde 3-phosphate (R01068, EC 4.1.2.13). Catalysed by fructose-bisphosphate aldolase, class II: WQG_7630.

[Further reactions]
  L-Threonine => 2-Oxobutanoate. L-Threonine <=> 2-Oxobutanoate + Ammonia (R00996, EC 4.3.1.19). Catalysed by threonine dehydratase: WQG_18980.
  O-Phospho-L-homoserine => L-Threonine. O-Phospho-L-homoserine + H2O <=> L-Threonine + Orthophosphate (R01466, EC 4.2.3.1). Catalysed by threonine synthase: WQG_18630.
  L-Arogenate => L-Phenylalanine. L-Arogenate <=> L-Phenylalanine + H2O + CO2 (R00691, EC 4.2.1.51). Catalysed by chorismate mutase / prephenate dehydratase: WQG_6110.
  D-Ribose 5-phosphate => 5-Phospho-alpha-D-ribose 1-diphosphate. ATP + D-Ribose 5-phosphate <=> AMP + 5-Phospho-alpha-D-ribose 1-diphosphate (R01049, EC 2.7.6.1). Catalysed by ribose-phosphate pyrophosphokinase: WQG_9930.
  L-Aspartate 4-semialdehyde => L-2,4-Diaminobutanoate. L-Glutamate + L-Aspartate 4-semialdehyde <=> 2-Oxoglutarate + L-2,4-Diaminobutanoate (R06977, EC 2.6.1.76). Catalysed by diaminobutyrate-2-oxoglutarate transaminase: WQG_1950.
  3-Methyl-2-oxobutanoic acid => alpha-Isopropylmalate. alpha-Isopropylmalate + CoA <=> Acetyl-CoA + 3-Methyl-2-oxobutanoic acid + H2O (R01213, EC 2.3.3.13). Catalysed by 2-isopropylmalate synthase: WQG_16140.
  alpha-Isopropylmalate => (2R,3S)-3-Isopropylmalate. (2R,3S)-3-Isopropylmalate <=> alpha-Isopropylmalate (R10170, EC 4.2.1.33). Catalysed by 3-isopropylmalate/(R)-2-methylmalate dehydratase large subunit: WQG_8980; 3-isopropylmalate/(R)-2-methylmalate dehydratase small subunit: WQG_8970.
  (2R,3S)-3-Isopropylmalate => 4-Methyl-2-oxopentanoate. (2R,3S)-3-Isopropylmalate + NAD+ <=> 4-Methyl-2-oxopentanoate + CO2 + NADH + H+ (R10052, EC 1.1.1.85). Catalysed by 3-isopropylmalate dehydrogenase: WQG_10250.
  L-Aspartate <=> Oxaloacetate. L-Aspartate + 2-Oxoglutarate <=> Oxaloacetate + L-Glutamate (R00355, EC 2.6.1.1). Catalysed by aspartate aminotransferase: WQG_12470.
  L-Aspartate => L-Asparagine. ATP + L-Aspartate + Ammonia <=> AMP + Diphosphate + L-Asparagine (R00483, EC 6.3.1.1). Catalysed by aspartate--ammonia ligase: WQG_3360.
  L-Glutamate => L-Glutamine. ATP + L-Glutamate + Ammonia <=> ADP + Orthophosphate + L-Glutamine (R00253, EC 6.3.1.2). Catalysed by glutamine synthetase: WQG_20750.
  Glycine <=> L-Serine. 5,10-Methylenetetrahydrofolate + Glycine + H2O <=> Tetrahydrofolate + L-Serine (R00945, EC 2.1.2.1). Catalysed by glycine hydroxymethyltransferase: WQG_12410.
  L-Serine => Pyruvate. L-Serine <=> Pyruvate + Ammonia (R00220, EC 4.3.1.17, 4.3.1.19). Catalysed by L-serine dehydratase: WQG_13200; threonine dehydratase: WQG_18980.
  2-Oxoglutarate <=> L-Glutamate. L-Alanine + 2-Oxoglutarate <=> Pyruvate + L-Glutamate (R00258, EC 2.6.1.2). Catalysed by alanine-synthesizing transaminase: WQG_6270.
  (S)-1-Pyrroline-5-carboxylate => L-Proline. L-Proline + NAD+ <=> (S)-1-Pyrroline-5-carboxylate + NADH + H+ (R01248, EC 1.5.1.2). Catalysed by pyrroline-5-carboxylate reductase: WQG_12130.
  O-Phospho-L-serine => L-Cysteine. O-Phospho-L-serine + Hydrogen sulfide <=> L-Cysteine + Orthophosphate (R07274, EC 2.5.1.47). Catalysed by cysteine synthase: WQG_4160.
  L-Histidinol => L-Histidine. L-Histidinol + 2 NAD+ + H2O <=> L-Histidine + 2 NADH + 2 H+ (R01158, EC 1.1.1.23). Catalysed by histidinol dehydrogenase: WQG_4940.
  L-Leucine <=> 4-Methyl-2-oxopentanoate. L-Leucine + 2-Oxoglutarate <=> 4-Methyl-2-oxopentanoate + L-Glutamate (R01090, EC 2.6.1.42). Catalysed by branched-chain amino acid aminotransferase: WQG_15410.

[Modules complete in this genome]
  Valine/isoleucine biosynthesis, pyruvate => valine / 2-oxobutanoate => isoleucine (M00019)
  Serine biosynthesis, glycerate-3P => serine (M00020)
  Cysteine biosynthesis, serine => cysteine (M00021)
  Shikimate pathway, phosphoenolpyruvate + erythrose-4P => chorismate (M00022)
  Tryptophan biosynthesis, chorismate => tryptophan (M00023)
  Histidine biosynthesis, PRPP => histidine (M00026)
  Ornithine biosynthesis, glutamate => ornithine (M00028)
  Citrate cycle, first carbon oxidation, oxaloacetate => 2-oxoglutarate (M00010)
  Glycolysis, core module involving three-carbon compounds (M00002)
  PRPP biosynthesis, ribose-5P => PRPP (M00005)
  Pentose phosphate pathway, non-oxidative phase, fructose-6P => ribose-5P (M00007)
  Proline biosynthesis, glutamate => proline (M00015)
  Lysine biosynthesis, succinyl-DAP pathway, aspartate => lysine (M00016)
  Methionine biosynthesis, aspartate => homoserine => methionine (M00017)
  Threonine biosynthesis, aspartate => homoserine => threonine (M00018)
  Isoleucine biosynthesis, threonine => 2-oxobutanoate => isoleucine (M00570)
  Leucine biosynthesis, 2-oxoisovalerate => 2-oxoisocaproate (M00432)
  Arginine biosynthesis, ornithine => arginine (M00844)
